Transport, extracellular in Coprococcus nov ERR2221394 (part 2 of 2)
Subsystem of AGORA2 Coprococcus nov ERR2221394, a genome-scale metabolic model of Coprococcus nov ERR2221394, version 2.01. It holds 108 reactions and 94 genes.

48. Glycyl-L-glutamate transport via ABC system
   ATP [cytosol] + Glycyl-L-glutamate [extracellular space] + H2O [cytosol] → ADP [cytosol] + Glycyl-L-glutamate [cytosol] + H+ [cytosol] + phosphate [cytosol]
   Genes: (ERR2221394.contigs.RAST.CDS.235 or ERR2221394.contigs.RAST.CDS.1356 or ERR2221394.contigs.RAST.CDS.1743 or ERR2221394.contigs.RAST.CDS.1500 or ERR2221394.contigs.RAST.CDS.892) or (ERR2221394.contigs.RAST.CDS.1358 or ERR2221394.contigs.RAST.CDS.1498 or ERR2221394.contigs.RAST.CDS.237 or ERR2221394.contigs.RAST.CDS.894) or (ERR2221394.contigs.RAST.CDS.1357 or ERR2221394.contigs.RAST.CDS.893 or ERR2221394.contigs.RAST.CDS.1499 or ERR2221394.contigs.RAST.CDS.236) or ERR2221394.contigs.RAST.CDS.3541 or (ERR2221394.contigs.RAST.CDS.688 or ERR2221394.contigs.RAST.CDS.3909 or ERR2221394.contigs.RAST.CDS.1501 or ERR2221394.contigs.RAST.CDS.896 or ERR2221394.contigs.RAST.CDS.1360 or ERR2221394.contigs.RAST.CDS.1227)

49. Transport of Glycylleucine by the Apical Pept1 Amino Acid Transporters
   Glycylleucine [extracellular space] + H+ [extracellular space] → Glycylleucine [cytosol] + H+ [cytosol]
   Genes: (ERR2221394.contigs.RAST.CDS.1356 or ERR2221394.contigs.RAST.CDS.235 or ERR2221394.contigs.RAST.CDS.1500 or ERR2221394.contigs.RAST.CDS.1743 or ERR2221394.contigs.RAST.CDS.892) or (ERR2221394.contigs.RAST.CDS.894 or ERR2221394.contigs.RAST.CDS.237 or ERR2221394.contigs.RAST.CDS.1498 or ERR2221394.contigs.RAST.CDS.1358) or (ERR2221394.contigs.RAST.CDS.236 or ERR2221394.contigs.RAST.CDS.1499 or ERR2221394.contigs.RAST.CDS.1357 or ERR2221394.contigs.RAST.CDS.893) or ERR2221394.contigs.RAST.CDS.3541 or (ERR2221394.contigs.RAST.CDS.1227 or ERR2221394.contigs.RAST.CDS.1360 or ERR2221394.contigs.RAST.CDS.896 or ERR2221394.contigs.RAST.CDS.1501 or ERR2221394.contigs.RAST.CDS.3909 or ERR2221394.contigs.RAST.CDS.688)

50. Glycyl-L-methionine transport via ABC system
   ATP [cytosol] + Glycyl-L-methionine [extracellular space] + H2O [cytosol] → ADP [cytosol] + Glycyl-L-methionine [cytosol] + H+ [cytosol] + phosphate [cytosol]
   Genes: (ERR2221394.contigs.RAST.CDS.1500 or ERR2221394.contigs.RAST.CDS.1743 or ERR2221394.contigs.RAST.CDS.1356 or ERR2221394.contigs.RAST.CDS.235 or ERR2221394.contigs.RAST.CDS.892) or (ERR2221394.contigs.RAST.CDS.1358 or ERR2221394.contigs.RAST.CDS.1498 or ERR2221394.contigs.RAST.CDS.237 or ERR2221394.contigs.RAST.CDS.894) or (ERR2221394.contigs.RAST.CDS.893 or ERR2221394.contigs.RAST.CDS.1357 or ERR2221394.contigs.RAST.CDS.1499 or ERR2221394.contigs.RAST.CDS.236) or ERR2221394.contigs.RAST.CDS.3541 or (ERR2221394.contigs.RAST.CDS.688 or ERR2221394.contigs.RAST.CDS.1501 or ERR2221394.contigs.RAST.CDS.3909 or ERR2221394.contigs.RAST.CDS.1360 or ERR2221394.contigs.RAST.CDS.896 or ERR2221394.contigs.RAST.CDS.1227)

51. Glycyl-L-phenylalanine transport via ABC system
   ATP [cytosol] + Glycylphenylalanine [extracellular space] + H2O [cytosol] → ADP [cytosol] + Glycylphenylalanine [cytosol] + H+ [cytosol] + phosphate [cytosol]
   Genes: (ERR2221394.contigs.RAST.CDS.892 or ERR2221394.contigs.RAST.CDS.235 or ERR2221394.contigs.RAST.CDS.1356 or ERR2221394.contigs.RAST.CDS.1743 or ERR2221394.contigs.RAST.CDS.1500) or (ERR2221394.contigs.RAST.CDS.237 or ERR2221394.contigs.RAST.CDS.894 or ERR2221394.contigs.RAST.CDS.1358 or ERR2221394.contigs.RAST.CDS.1498) or (ERR2221394.contigs.RAST.CDS.236 or ERR2221394.contigs.RAST.CDS.893 or ERR2221394.contigs.RAST.CDS.1357 or ERR2221394.contigs.RAST.CDS.1499) or ERR2221394.contigs.RAST.CDS.3541 or (ERR2221394.contigs.RAST.CDS.3909 or ERR2221394.contigs.RAST.CDS.1501 or ERR2221394.contigs.RAST.CDS.688 or ERR2221394.contigs.RAST.CDS.1227 or ERR2221394.contigs.RAST.CDS.896 or ERR2221394.contigs.RAST.CDS.1360)

52. Glycyl-L-proline transport via ABC system
   ATP [cytosol] + Glycylproline [extracellular space] + H2O [cytosol] → ADP [cytosol] + Glycylproline [cytosol] + H+ [cytosol] + phosphate [cytosol]
   Genes: (ERR2221394.contigs.RAST.CDS.892 or ERR2221394.contigs.RAST.CDS.1500 or ERR2221394.contigs.RAST.CDS.1743 or ERR2221394.contigs.RAST.CDS.1356 or ERR2221394.contigs.RAST.CDS.235) or (ERR2221394.contigs.RAST.CDS.1498 or ERR2221394.contigs.RAST.CDS.1358 or ERR2221394.contigs.RAST.CDS.894 or ERR2221394.contigs.RAST.CDS.237) or (ERR2221394.contigs.RAST.CDS.1357 or ERR2221394.contigs.RAST.CDS.893 or ERR2221394.contigs.RAST.CDS.1499 or ERR2221394.contigs.RAST.CDS.236) or ERR2221394.contigs.RAST.CDS.3541 or (ERR2221394.contigs.RAST.CDS.688 or ERR2221394.contigs.RAST.CDS.3909 or ERR2221394.contigs.RAST.CDS.1501 or ERR2221394.contigs.RAST.CDS.896 or ERR2221394.contigs.RAST.CDS.1360 or ERR2221394.contigs.RAST.CDS.1227)

53. Glycyl-L-tyrosine transport via ABC system
   ATP [cytosol] + Glycyl-L-tyrosine [extracellular space] + H2O [cytosol] → ADP [cytosol] + Glycyl-L-tyrosine [cytosol] + H+ [cytosol] + phosphate [cytosol]
   Genes: (ERR2221394.contigs.RAST.CDS.235 or ERR2221394.contigs.RAST.CDS.1356 or ERR2221394.contigs.RAST.CDS.1743 or ERR2221394.contigs.RAST.CDS.1500 or ERR2221394.contigs.RAST.CDS.892) or (ERR2221394.contigs.RAST.CDS.894 or ERR2221394.contigs.RAST.CDS.237 or ERR2221394.contigs.RAST.CDS.1498 or ERR2221394.contigs.RAST.CDS.1358) or (ERR2221394.contigs.RAST.CDS.236 or ERR2221394.contigs.RAST.CDS.1499 or ERR2221394.contigs.RAST.CDS.893 or ERR2221394.contigs.RAST.CDS.1357) or ERR2221394.contigs.RAST.CDS.3541 or (ERR2221394.contigs.RAST.CDS.1501 or ERR2221394.contigs.RAST.CDS.3909 or ERR2221394.contigs.RAST.CDS.688 or ERR2221394.contigs.RAST.CDS.1227 or ERR2221394.contigs.RAST.CDS.1360 or ERR2221394.contigs.RAST.CDS.896)

54. glycine reversible transport via sodium symport
   Glycine [extracellular space] + Sodium [extracellular space] ⇌ Glycine [cytosol] + Sodium [cytosol]
   Genes: ERR2221394.contigs.RAST.CDS.3623

55. H2O Transport via Diffusion
   H2O [extracellular space] ⇌ H2O [cytosol]

56. Heme transport via ABC system, EC 3.6.3.41
   ATP [cytosol] + H2O [cytosol] + Protoheme [extracellular space] → ADP [cytosol] + H+ [cytosol] + Protoheme [cytosol] + phosphate [cytosol]

57. Mercury (Hg+2) ABC transporter
   ATP [cytosol] + H2O [cytosol] + Hg2+ [cytosol] → ADP [cytosol] + H+ [cytosol] + Hg2+ [extracellular space] + phosphate [cytosol]
   Genes: ERR2221394.contigs.RAST.CDS.388 or ERR2221394.contigs.RAST.CDS.3678 or ERR2221394.contigs.RAST.CDS.3679 or ERR2221394.contigs.RAST.CDS.2813 or ERR2221394.contigs.RAST.CDS.3654 or ERR2221394.contigs.RAST.CDS.3674 or ERR2221394.contigs.RAST.CDS.694 or ERR2221394.contigs.RAST.CDS.2923

58. L-isoleucine transport via ABC system
   ATP [cytosol] + H2O [cytosol] + L-isoleucine [extracellular space] → ADP [cytosol] + H+ [cytosol] + L-isoleucine [cytosol] + phosphate [cytosol]
   Genes: ERR2221394.contigs.RAST.CDS.729

59. L-leucine transport via ABC system
   ATP [cytosol] + H2O [cytosol] + L-leucine [extracellular space] → ADP [cytosol] + H+ [cytosol] + L-leucine [cytosol] + phosphate [cytosol]
   Genes: ERR2221394.contigs.RAST.CDS.729

60. L-Lactate Reversible Transport via Proton Symport
   H+ [extracellular space] + L-lactate [extracellular space] ⇌ H+ [cytosol] + L-lactate [cytosol]
   Genes: ERR2221394.contigs.RAST.CDS.3043

61. maltohexaose transport via ABC system
   ATP [cytosol] + H2O [cytosol] + Maltohexaose [extracellular space] → ADP [cytosol] + H+ [cytosol] + Maltohexaose [cytosol] + phosphate [cytosol]
   Genes: ERR2221394.contigs.RAST.CDS.2490 or ERR2221394.contigs.RAST.CDS.2491 or ERR2221394.contigs.RAST.CDS.2489

62. Maltotriose transport via ABC system, EC 3.6.3
   ATP [cytosol] + H2O [cytosol] + maltotriose [extracellular space] → ADP [cytosol] + H+ [cytosol] + maltotriose [cytosol] + phosphate [cytosol]
   Genes: unknown gene and ERR2221394.contigs.RAST.CDS.2491 and ERR2221394.contigs.RAST.CDS.2490 and ERR2221394.contigs.RAST.CDS.2489

63. maltose transport via ABC system, EC 3.6.3.19
   ATP [cytosol] + H2O [cytosol] + Maltose [extracellular space] → ADP [cytosol] + H+ [cytosol] + Maltose [cytosol] + phosphate [cytosol]
   Genes: ((ERR2221394.contigs.RAST.CDS.1348 or ERR2221394.contigs.RAST.CDS.772) and (ERR2221394.contigs.RAST.CDS.771 or ERR2221394.contigs.RAST.CDS.1347) and (ERR2221394.contigs.RAST.CDS.1346 or ERR2221394.contigs.RAST.CDS.770)) or (ERR2221394.contigs.RAST.CDS.1752 or ERR2221394.contigs.RAST.CDS.716) or (ERR2221394.contigs.RAST.CDS.2489 and ERR2221394.contigs.RAST.CDS.2490 and ERR2221394.contigs.RAST.CDS.2491)

64. maltose transport via PEP:Pyr PTS
   Maltose [extracellular space] + Phosphoenolpyruvate [cytosol] → Maltose 6-phosphate [cytosol] + Pyruvate [cytosol]
   Genes: ERR2221394.contigs.RAST.CDS.2848 and (ERR2221394.contigs.RAST.CDS.2408 or ERR2221394.contigs.RAST.CDS.3383) and ERR2221394.contigs.RAST.CDS.3383 and ERR2221394.contigs.RAST.CDS.2848

65. D-mannose transport via PEP:Pyr PTS
   D-Mannose [extracellular space] + Phosphoenolpyruvate [cytosol] → D-Mannose 6-phosphate [cytosol] + Pyruvate [cytosol]
   Genes: unknown genes and (ERR2221394.contigs.RAST.CDS.2408 or ERR2221394.contigs.RAST.CDS.3383) and unknown gene and ERR2221394.contigs.RAST.CDS.3383

66. L-methionyl-L-alanine transport via ABC system
   ATP [cytosol] + H2O [cytosol] + L-methionyl-L-alanine [extracellular space] → ADP [cytosol] + H+ [cytosol] + L-methionyl-L-alanine [cytosol] + phosphate [cytosol]
   Genes: (ERR2221394.contigs.RAST.CDS.1500 or ERR2221394.contigs.RAST.CDS.1743 or ERR2221394.contigs.RAST.CDS.1356 or ERR2221394.contigs.RAST.CDS.235 or ERR2221394.contigs.RAST.CDS.892) or (ERR2221394.contigs.RAST.CDS.237 or ERR2221394.contigs.RAST.CDS.894 or ERR2221394.contigs.RAST.CDS.1358 or ERR2221394.contigs.RAST.CDS.1498) or (ERR2221394.contigs.RAST.CDS.1499 or ERR2221394.contigs.RAST.CDS.893 or ERR2221394.contigs.RAST.CDS.1357 or ERR2221394.contigs.RAST.CDS.236) or ERR2221394.contigs.RAST.CDS.3541 or (ERR2221394.contigs.RAST.CDS.1501 or ERR2221394.contigs.RAST.CDS.3909 or ERR2221394.contigs.RAST.CDS.688 or ERR2221394.contigs.RAST.CDS.1227 or ERR2221394.contigs.RAST.CDS.1360 or ERR2221394.contigs.RAST.CDS.896)

67. L-methionine reversible transport via proton symport
   H+ [extracellular space] + L-methionine [extracellular space] ⇌ H+ [cytosol] + L-methionine [cytosol]

68. mannitol transport via PEP:Pyr PTS
   D-Mannitol [extracellular space] + Phosphoenolpyruvate [cytosol] → D-Mannitol 1-phosphate [cytosol] + Pyruvate [cytosol]
   Genes: (ERR2221394.contigs.RAST.CDS.2408 or ERR2221394.contigs.RAST.CDS.3383) and unknown gene and ERR2221394.contigs.RAST.CDS.1134 and ERR2221394.contigs.RAST.CDS.1134 and ERR2221394.contigs.RAST.CDS.3383

69. manganese transport in via proton symport
   H+ [extracellular space] + Mn2+ [extracellular space] → H+ [cytosol] + Mn2+ [cytosol]

70. Transport of Ammonium ion, EC 3.2.1.18
   Ammonium [extracellular space] ⇌ Ammonium [cytosol]

71. nitrate transport via ABC system
   ATP [cytosol] + H2O [cytosol] + Nitrate [extracellular space] → ADP [cytosol] + H+ [cytosol] + Nitrate [cytosol] + phosphate [cytosol]
   Genes: ERR2221394.contigs.RAST.CDS.3161

72. O2 transport in via diffusion
   O2 [extracellular space] → O2 [cytosol]

73. Lead (Pb+2) ABC transporter
   ATP [cytosol] + H2O [cytosol] + Lead [cytosol] → ADP [cytosol] + H+ [cytosol] + Lead [extracellular space] + phosphate [cytosol]
   Genes: ERR2221394.contigs.RAST.CDS.3679 or ERR2221394.contigs.RAST.CDS.3678 or ERR2221394.contigs.RAST.CDS.388 or ERR2221394.contigs.RAST.CDS.2923 or ERR2221394.contigs.RAST.CDS.3674 or ERR2221394.contigs.RAST.CDS.694 or ERR2221394.contigs.RAST.CDS.3654 or ERR2221394.contigs.RAST.CDS.2813

74. L-phenylalanine reversible transport via proton symport
   H+ [extracellular space] + L-phenylalanine [extracellular space] ⇌ H+ [cytosol] + L-phenylalanine [cytosol]

75. phosphate transport via ABC system, EC 3.6.3.27
   ATP [cytosol] + H2O [cytosol] + phosphate [extracellular space] → ADP [cytosol] + H+ [cytosol] + 2 phosphate [cytosol]
   Genes: ERR2221394.contigs.RAST.CDS.1312 and ERR2221394.contigs.RAST.CDS.1315 and ERR2221394.contigs.RAST.CDS.1313 and ERR2221394.contigs.RAST.CDS.1314

76. PIt6b irreversible
   H+ [extracellular space] + phosphate [extracellular space] → H+ [cytosol] + phosphate [cytosol]
   Genes: ERR2221394.contigs.RAST.CDS.26

77. PIt7ir
   3 Sodium [extracellular space] + phosphate [extracellular space] → 3 Sodium [cytosol] + phosphate [cytosol]
   Genes: ERR2221394.contigs.RAST.CDS.2189 or ERR2221394.contigs.RAST.CDS.2109

78. Diphosphate export via proton symport
   H+ [cytosol] + Diphosphate [cytosol] → H+ [extracellular space] + Diphosphate [extracellular space]
   Genes: ERR2221394.contigs.RAST.CDS.26

79. Putrescine-ABC transport, EC 3.6.3.31
   ATP [cytosol] + H2O [cytosol] + Putrescine [extracellular space] → ADP [cytosol] + H+ [cytosol] + phosphate [cytosol] + Putrescine [cytosol]
   Genes: ERR2221394.contigs.RAST.CDS.2603 and ERR2221394.contigs.RAST.CDS.2605 and unknown genes and ERR2221394.contigs.RAST.CDS.2604 and unknown gene

80. riboflavin transport in via proton symport reversible
   H+ [extracellular space] + Riboflavin [extracellular space] ⇌ H+ [cytosol] + Riboflavin [cytosol]
   Genes: ERR2221394.contigs.RAST.CDS.128 or ERR2221394.contigs.RAST.CDS.2284

81. salicin transport via PEP:Pyr PTS
   Phosphoenolpyruvate [cytosol] + Salicin [extracellular space] → Pyruvate [cytosol] + Salicin 6-phosphate [cytosol]
   Genes: ERR2221394.contigs.RAST.CDS.3142 and ERR2221394.contigs.RAST.CDS.3142 and ERR2221394.contigs.RAST.CDS.3142 and ERR2221394.contigs.RAST.CDS.3383 and (ERR2221394.contigs.RAST.CDS.3383 or ERR2221394.contigs.RAST.CDS.2408)

82. D sorbitol transport via PEPPyr PTS
   Phosphoenolpyruvate [cytosol] + D-glucitol [extracellular space] → Pyruvate [cytosol] + D-Sorbitol 6-phosphate [cytosol]
   Genes: unknown gene and ERR2221394.contigs.RAST.CDS.3383 and unknown gene and (ERR2221394.contigs.RAST.CDS.2408 or ERR2221394.contigs.RAST.CDS.3383) and unknown gene

83. L-serine reversible transport via proton symport
   H+ [extracellular space] + L-serine [extracellular space] ⇌ H+ [cytosol] + L-serine [cytosol]

84. Siroheme transport via ABC system
   ATP [cytosol] + H2O [cytosol] + Siroheme [extracellular space] → ADP [cytosol] + H+ [cytosol] + phosphate [cytosol] + Siroheme [cytosol]

85. sulfate transport in via proton symport
   H+ [extracellular space] + sulfate [extracellular space] ⇌ H+ [cytosol] + sulfate [cytosol]

86. spermidine transport via ABC system, EC 3.6.3.31
   ATP [cytosol] + H2O [cytosol] + Spermidine [extracellular space] → ADP [cytosol] + H+ [cytosol] + phosphate [cytosol] + Spermidine [cytosol]
   Genes: ERR2221394.contigs.RAST.CDS.2605 and ERR2221394.contigs.RAST.CDS.2603 and unknown genes and ERR2221394.contigs.RAST.CDS.2604

87. stachyose transport via ABC system (import)
   ATP [cytosol] + H2O [cytosol] + Stachyose [extracellular space] → ADP [cytosol] + H+ [cytosol] + phosphate [cytosol] + Stachyose [cytosol]

88. succinate transport via proton symport
   H+ [extracellular space] + Succinate [extracellular space] ⇌ H+ [cytosol] + Succinate [cytosol]

89. sucrose transport via PEP:Pyr PTS, EC 2.7.1.69
   Phosphoenolpyruvate [cytosol] + Sucrose [extracellular space] → Pyruvate [cytosol] + Sucrose 6-phosphate [cytosol]
   Genes: ERR2221394.contigs.RAST.CDS.3143 and ERR2221394.contigs.RAST.CDS.3383 and (ERR2221394.contigs.RAST.CDS.2408 or ERR2221394.contigs.RAST.CDS.3383) and ERR2221394.contigs.RAST.CDS.3143

90. taurine transport via ABC system, EC 3.6.3.36
   ATP [cytosol] + H2O [cytosol] + Taurine [extracellular space] → ADP [cytosol] + H+ [cytosol] + phosphate [cytosol] + Taurine [cytosol]
   Genes: ERR2221394.contigs.RAST.CDS.3161

91. Thiamine Transport in via Proton Antiport
   H+ [cytosol] + Thiamin [extracellular space] ⇌ H+ [extracellular space] + Thiamin [cytosol]
   Genes: ERR2221394.contigs.RAST.CDS.3054

92. trehalose transport via PEP:Pyr PTS, EC 2.7.1.69
   Phosphoenolpyruvate [cytosol] + Trehalose [extracellular space] → Pyruvate [cytosol] + alpha,alpha-Trehalose 6-phosphate [cytosol]
   Genes: ERR2221394.contigs.RAST.CDS.3383 and (ERR2221394.contigs.RAST.CDS.3383 or ERR2221394.contigs.RAST.CDS.2408) and ERR2221394.contigs.RAST.CDS.2304 and ERR2221394.contigs.RAST.CDS.2304

93. L-tyrosine reversible transport via proton symport
   H+ [extracellular space] + L-tyrosine [extracellular space] ⇌ H+ [cytosol] + L-tyrosine [cytosol]

94. uracil transport in via proton symport
   H+ [extracellular space] + uracil [extracellular space] → H+ [cytosol] + uracil [cytosol]
   Genes: ERR2221394.contigs.RAST.CDS.3054

95. L-valine transport via ABC system
   ATP [cytosol] + H2O [cytosol] + L-valine [extracellular space] → ADP [cytosol] + H+ [cytosol] + phosphate [cytosol] + L-valine [cytosol]
   Genes: ERR2221394.contigs.RAST.CDS.729

96. xanthine transport in via proton symport
   H+ [extracellular space] + Xanthine [extracellular space] → H+ [cytosol] + Xanthine [cytosol]
   Genes: ERR2221394.contigs.RAST.CDS.1555

97. D-Xylose Reversible Transport
   aldehydo-D-xylose [extracellular space] ⇌ aldehydo-D-xylose [cytosol]
   Genes: ERR2221394.contigs.RAST.CDS.632

98. zinc transport via ABC system, EC 3.6.3.5
   ATP [cytosol] + H2O [cytosol] + Zinc [extracellular space] → ADP [cytosol] + H+ [cytosol] + phosphate [cytosol] + Zinc [cytosol]
   Genes: unknown gene and ERR2221394.contigs.RAST.CDS.3159 and unknown gene

99. Y+Lat2 Utilized Transport
   L-arginine [extracellular space] + Ornithine [cytosol] ⇌ L-arginine [cytosol] + Ornithine [extracellular space]
   Genes: ERR2221394.contigs.RAST.CDS.1688 or ERR2221394.contigs.RAST.CDS.3724

100. Major Facilitator(MFS) TCDB:2.A.1.14.6
   Chloride [extracellular space] ⇌ Chloride [cytosol]
   Genes: ERR2221394.contigs.RAST.CDS.1013

101. Copper transport via ABC system, EC 3.6.3.4
   ATP [cytosol] + Cu2+ [extracellular space] + H2O [cytosol] → ADP [cytosol] + Cu2+ [cytosol] + H+ [cytosol] + phosphate [cytosol]
   Genes: ERR2221394.contigs.RAST.CDS.694 or ERR2221394.contigs.RAST.CDS.3674 or ERR2221394.contigs.RAST.CDS.2813 or ERR2221394.contigs.RAST.CDS.3654 or ERR2221394.contigs.RAST.CDS.2923 or ERR2221394.contigs.RAST.CDS.3678 or ERR2221394.contigs.RAST.CDS.388 or ERR2221394.contigs.RAST.CDS.3679

102. Copper export via ATPase, EC 3.6.3, 3.6.3.4
   ATP [cytosol] + Cu2+ [cytosol] + H2O [cytosol] → ADP [cytosol] + Cu2+ [extracellular space] + H+ [cytosol] + phosphate [cytosol]
   Genes: ERR2221394.contigs.RAST.CDS.2923 or ERR2221394.contigs.RAST.CDS.3654 or ERR2221394.contigs.RAST.CDS.2813 or ERR2221394.contigs.RAST.CDS.694 or ERR2221394.contigs.RAST.CDS.3674 or ERR2221394.contigs.RAST.CDS.3679 or ERR2221394.contigs.RAST.CDS.388 or ERR2221394.contigs.RAST.CDS.3678

103. potassium transport via uniport reversible (facilitated diffusion)
   potassium [extracellular space] ⇌ potassium [cytosol]

104. potassium proton antiporter irreversible
   H+ [extracellular space] + potassium [cytosol] → H+ [cytosol] + potassium [extracellular space]
   Genes: ERR2221394.contigs.RAST.CDS.3033 or ERR2221394.contigs.RAST.CDS.2891 or ERR2221394.contigs.RAST.CDS.2892

105. magnesium transport via ABC system, EC 3.6.3.2
   ATP [cytosol] + H2O [cytosol] + magnesium [extracellular space] → ADP [cytosol] + H+ [cytosol] + magnesium [cytosol] + phosphate [cytosol]

106. magnesium transport in/out via permease (no H+)
   magnesium [cytosol] ⇌ magnesium [extracellular space]
   Genes: ERR2221394.contigs.RAST.CDS.1774

107. D-ribose transport out via ABC system
   ATP [cytosol] + H2O [cytosol] + D-ribose [cytosol] → ADP [cytosol] + H+ [cytosol] + phosphate [cytosol] + D-ribose [extracellular space]
   Genes: unknown gene and ERR2221394.contigs.RAST.CDS.2248 and (ERR2221394.contigs.RAST.CDS.2249 or ERR2221394.contigs.RAST.CDS.292) and (ERR2221394.contigs.RAST.CDS.2247 or ERR2221394.contigs.RAST.CDS.2250)

108. D-ribose transport via ABC system, EC 3.6.3.17
   ATP [cytosol] + H2O [cytosol] + D-ribose [extracellular space] → ADP [cytosol] + H+ [cytosol] + phosphate [cytosol] + D-ribose [cytosol]
   Genes: unknown gene and (ERR2221394.contigs.RAST.CDS.2250 or ERR2221394.contigs.RAST.CDS.2247) and ERR2221394.contigs.RAST.CDS.2248 and (ERR2221394.contigs.RAST.CDS.292 or ERR2221394.contigs.RAST.CDS.2249)